AGORA2 Helicobacter pylori 52: Vitamin B6 metabolism
Organism: Helicobacter pylori 52
11 reactions and 11 genes.
Reactions are grouped by the subsystem they have in other AGORA2 strains.

1. Erythrose 4-phosphate dehydrogenase (E4PD), EC 1.2.1.72
   D-Erythrose 4-phosphate + Water + Nicotinamide adenine dinucleotide <=> 4-Phospho-D-erythronate + 2 proton + Nicotinamide adenine dinucleotide - reduced  (cytoplasm)
   Genes: HPKB_RS04535 or HPKB_RS00280

2. Pyridoxine biosynthesis glutamine amidotransferase (PLPS), EC 2.4.2.-
   Glyceraldehyde 3-phosphate + L-glutamine + D-ribulose 5-phosphate(2-) => L-glutamate + 3 Water + proton + hydrogenphosphate + Pyridoxal 5-phosphate  (cytoplasm)

3. O-Phospho-4-hydroxy-L-threonine:2-oxoglutarate aminotransferase (OHPBAT), EC 2.6.1.52
   L-glutamate + 2-Oxo-3-hydroxy-4-phosphobutanoate <=> 2-Oxoglutarate + O-Phospho-4-hydroxy-L-threonine  (cytoplasm)
   Genes: HPKB_RS03115

4. 4-Hydroxy-L-threonine synthase (4HTHRS), EC 4.2.3.1
   Water + O-Phospho-4-hydroxy-L-threonine => 4-Hydroxy-L-threonine + hydrogenphosphate  (cytoplasm)
   Genes: WP_001115540.1 or HPKB_RS00565

5. NAD-dependent threonine 4-phosphate dehydrogenase (PHTHRDH), EC 1.1.1.262
   Nicotinamide adenine dinucleotide + O-Phospho-4-hydroxy-L-threonine <=> 2-Amino-3-oxo-4-phosphonooxybutyrate + proton + Nicotinamide adenine dinucleotide - reduced  (cytoplasm)
   Genes: HPKB_RS07605 or WP_001075027.1 or HPKB_RS07605 or WP_001075027.1

6. 4-hydroxythreonine-4-phosphate dehydrogenase (AMOPBHL), EC 1.1.1.262
   2-Amino-3-oxo-4-phosphonooxybutyrate + proton => 3-Amino-2-oxopropyl phosphate + Carbon dioxide  (cytoplasm)
   Genes: WP_001075027.1 or HPKB_RS07605

7. pyridoxine 5-phosphate synthase (PDX5PSYN), EC 2.6.99.2
   3-Amino-2-oxopropyl phosphate + 1-deoxy-D-xylulose 5-phosphate => 2 Water + proton + Pyridoxine 5-phosphate + hydrogenphosphate  (cytoplasm)
   Genes: WP_001210842.1 or HPKB_RS07600

8. 4-(phosphonooxy)threonine:NAD oxidoreductase (POTOR)
   Nicotinamide adenine dinucleotide + O-Phospho-4-hydroxy-L-threonine <=> 3-Amino-2-oxopropyl phosphate + Carbon dioxide + Nicotinamide adenine dinucleotide - reduced  (cytoplasm)
   Genes: HPKB_RS07605 or WP_001075027.1

9. Pyridoxamine Kinase (PYDAMK), EC 2.7.1.35
   ATP + Pyridoxamine => ADP + proton + Pyridoxamine 5-phosphate  (cytoplasm)
   Genes: WP_000261737.1 or HPKB_RS02060

10. Pyridoxal Kinase (PYDXK), EC 2.7.1.35
   ATP + Pyridoxal => ADP + proton + Pyridoxal 5-phosphate  (cytoplasm)
   Genes: WP_000261737.1 or HPKB_RS02060

11. Pyridoxine Kinase (PYDXNK), EC 2.7.1.35
   ATP + Pyridoxine => ADP + proton + Pyridoxine 5-phosphate  (cytoplasm)
   Genes: HPKB_RS02060 or WP_000261737.1

Genes: WP_001115540.1, HPKB_RS00565, WP_001075027.1, HPKB_RS07605, HPKB_RS04535, HPKB_RS00280, HPKB_RS03115, WP_001210842.1, HPKB_RS07600, WP_000261737.1, HPKB_RS02060